AGORA2 Rhizobium leguminosarum bv phaseoli 4292, a genome-scale metabolic model of Rhizobium leguminosarum bv phaseoli 4292: subsystems with one or two reactions

Polycyclic aromatic hydrocarbon degradation
1. Salicylate hydroxylase (EC 1.14.13.1) (1H2NPTH)
   1-Hydroxy-2-naphthoate + 2 H+ + NADH + O2 => 1,2-Naphthalenediol + CO2 + H2O + NAD+  (cytosol)
   Genes: RLEG18_RS0105310 or RLEG18_RS0102895 or RLEG18_RS0124260
2. salicylate,NADH:oxygen oxidoreductase (1-hydroxylating, decarboxylating) (SALCACD), EC 1.14.13.1
   H+ + NADH + O2 + Salicylic acid, o-Hydroxybenzoic acid => Catechol + CO2 + H2O + NAD+  (cytosol)
   Genes: RLEG18_RS0102895 or RLEG18_RS0124260 or RLEG18_RS0105310

Carbon fixation pathways in prokaryotes
1. 3-Hydroxypropionyl-CoA hydro-lyase (3HPCOAHL)
   3-hydroxypropanoyl-CoA(4-) <=> H2O + acryloyl-CoA(4-)  (cytosol)
   Genes: RLEG18_RS0126655 or RLEG18_RS0123130 or RLEG18_RS0128385 or RLEG18_RS0103325

Aminobenzoate degradation
1. 4-Nitrophenyl phosphate phosphohydrolase (4NTPPH2), EC 3.1.3.1, 3.1.3.2, 3.1.3.41
   4-nitrophenyl phosphate(2-) + H2O => H+ + phosphate + 4-Hydroxynitrobenzene, p-Nitrophenol  (cytosol)
   Genes: RLEG18_RS0109645 or RLEG18_RS0117905 or RLEG18_RS0103440
2. Acylamide aminohydrolase (BZAMAH), EC 3.5.1.4
   Benzamide + H2O => benzoate + Ammonium  (cytosol)
   Genes: RLEG18_RS0115720 or RLEG18_RS0124325

Transport, extracellular
1. Benzamide diffusion extracellular to periplasm (BZAMtex)
   Benzamide [extracellular space] <=> Benzamide [periplasm]
2. Indole-3-pyruvate decarboxylase (INDPYRD), EC 4.1.1.43, 4.1.1.74
   H+ + Indolepyruvate <=> CO2 + indol-3-ylacetaldehyde  (cytosol)
   Genes: RLEG18_RS0109240

Nucleotide sugar metabolism
1. Glucose-1-Phosphate Thymidylyltransferase (G1PTT), EC 2.7.7.24
   dTTP + D-Glucose 1-phosphate + H+ => dTDP-glucose(2-) + Diphosphate  (cytosol)
   Genes: RLEG18_RS0122245
2. DTDPglucose 4, 6-Dehydratase (TDPGDH), EC 4.2.1.46
   dTDP-glucose(2-) => dTDP-4-dehydro-6-deoxy-alpha-D-glucose(2-) + H2O  (cytosol)
   Genes: RLEG18_RS0122255 or RLEG18_RS0112480

Heparan sulfate degradation
1. B-galactosidase (Lactulose) (GALASE_LACTL)
   H2O + Lactulose => D-Fructose + D-Galactose  (cytosol)
   Genes: 936350.4.1979_16.peg or 936350.4.3118_12.peg

tRNA Charging
1. Glutamyl-tRNA synthetase (GLUTRS), EC 6.1.1.17
   ATP + L-glutamate + tRNA (Glu) => AMP + L-Glutamyl-tRNA(Glu) + Diphosphate  (cytosol)
   Genes: RLEG18_RS0115030

Tetrahydrobiopterin metabolism
1. GTP Cyclohydrolase I (GTPCI), EC 3.5.4.16
   GTP + H2O => 7,8-dihydroneopterin 3-triphosphate(4-) + Formate + H+  (cytosol)
   Genes: RLEG18_RS0106680
2. Tetrahydrobiopterin-4A-Carbinolamine Dehydratase (THBPT4ACAMDASE)
   4a-hydroxytetrahydrobiopterin => 6,7-dihydrobiopterin + H2O  (cytosol)
   Genes: RLEG18_RS0116910

Miscellaneous
1. Carboxylic Acid Dissociation (H2CO3D), EC 4.2.1.1
   CO2 + H2O <=> H+ + Bicarbonate  (cytosol)
   Genes: RLEG18_RS0124040 or RLEG18_RS0117930 or RLEG18_RS0135420

Biosynthesis of siderophore group nonribosomal peptides
1. isochorismatase (ICHORT), EC 3.3.2.1
   H2O + Isochorismate => 2,3-Dihydro-2,3-dihydroxybenzoate + Pyruvate  (cytosol)
   Genes: RLEG18_RS0132370 or RLEG18_RS0132385 or RLEG18_RS0107370

Squalene and cholesterol synthesis
1. Isopentenyl-Diphosphate D-Isomerase (IPDDI), EC 5.3.3.2
   Isopentenyl diphosphate <=> Dimethylallyl diphosphate  (cytosol)
   Genes: RLEG18_RS0135775

Oxidative phosphorylation
1. Inorganic Diphosphatase (PPA), EC 3.6.1.1
   H2O + Diphosphate => H+ + 2 phosphate  (cytosol)
   Genes: RLEG18_RS0116790

ROS detoxification
1. Superoxide Dismutase (SPODM), EC 1.15.1.1
   2 H+ + 2 superoxide => Hydrogen peroxide + O2  (cytosol)
   Genes: RLEG18_RS0101435 or RLEG18_RS0102465
2. Hydrogen-Peroxide:Hydrogen-Peroxide Oxidoreductase Ec:1.11.1.6 (r0010)
   2 Hydrogen peroxide => 2 H2O + O2  (cytosol)
   Genes: RLEG18_RS0125435 or RLEG18_RS0104710

Others
1. Peptide-methionine thioredoxin-disulfide S-oxidoreductase (TRDOXOX)
   H2O + Peptide-L-methionine + Oxidized thioredoxin <=> Peptide-L-methionine (R)-S-oxide + Reduced thioredoxin  (cytosol)
   Genes: RLEG18_RS0101590 or RLEG18_RS0115445